Drug metabolism in Stenotrophomonas maltophilia RR 10
Subsystem of AGORA2 Stenotrophomonas maltophilia RR 10, a genome-scale metabolic model of Stenotrophomonas maltophilia RR 10, version 2.01. It holds 6 reactions and 3 genes.

- O2 [periplasm] + R788 (Fostamatinib) [periplasm] => CO2 [periplasm] + H+ [cytosol] + phosphate [cytosol] + R406 [periplasm]. Glycerone Phosphate Phosphohydrolase (Fostamatinib), periplasmatic, no gene assigned.
- Chloramphenicol + H+ + NADPH <=> H2O + NADP+ + Nitrosochloramphenicol in the cytosol. Chloramphenicol Microbiota nitroreduction, encoded by 1095923.4.2514.peg or 1095923.4.2731.peg.
- Clonazepam + 3 H+ + 3 NADPH <=> 7-Aminoclonazepam + 2 H2O + 3 NADP+ in the cytosol. Clonazepam Microbiota nitroreduction, encoded by 1095923.4.2514.peg or 1095923.4.2731.peg.
- 5-Fluorocytosine + H2O + H+ => 5-Fluorouracil + Ammonium in the cytosol. Cytosine Deaminase (5-Fluorocytosine), encoded by 1095923.4.2384.peg.
- 3 H+ + 3 NADPH + Nitrazepam, Benzalin, Neozepam <=> 7-Amino Nitrozepam + 2 H2O + 3 NADP+ in the cytosol. Nitrazepam Microbiota nitroreduction, encoded by 1095923.4.2514.peg or 1095923.4.2731.peg.
- 2 H+ [periplasm] + NADH [cytosol] + NADP+ [cytosol] => 2 H+ [cytosol] + NAD+ [cytosol] + NADPH [cytosol]. NAD(P) transhydrogenase, periplasmatic (EC 1.6.1.1), no gene assigned.

Genes: 1095923.4.2514.peg, 1095923.4.2731.peg, 1095923.4.2384.peg